Organism: Homo sapiens
Category: Metabolic

## Description
A triglyceride (TG, triacylglycerol, TAG, or triacylglyceride) is an ester derived from glycerol and three fatty acids. Triglycerides are the main constituents of body fat in humans and other animals, as well as vegetable fat. They are also present in the blood to enable the bidirectional transference of adipose fat and blood glucose from the liver, and are a major component of human skin oils. (Wikipedia) De novo biosynthesis of triglycerides is also known as the phosphatidic acid pathway, and it is mainly associated with the liver and adipose tissue. All membrane-localized enzymes are coloured dark green in the image. First, dihydroxyacetone phosphate (or glycerone phosphate) from glycolysis is used by the cytosolic enzyme glycerol-3-phosphate dehydrogenase [NAD(+)] to synthesize sn-glycerol 3-phosphate. Second, the mitochondrial outer membrane enzyme glycerol-3-phosphate acyltransferase esterifies an acyl-group to the sn-1 position of sn-glycerol 3-phosphate to form 1-acyl-sn-glycerol 3-phosphate (lysophosphatidic acid or LPA). The next three steps are localized to the endoplasmic reticulum membrane. The enzyme 1-acyl-sn-glycerol-3-phosphate acyltransferase converts LPA into phosphatidic acid (1,2-diacyl-sn-glycerol 3-phosphate) by esterifying an acyl-group to the sn-2 position of the glycerol backbone. Next, magnesium-dependent phosphatidate phosphatase catalyzes the conversion of phosphatidic acid into diacylglycerol. Last, the enzyme diacylglycerol O-acyltransferase synthesizes triacylglycerol from diacylglycerol and a fatty acyl-CoA.

## Proteins
Glycerol-3-phosphate acyltransferase 1, mitochondrial (GPAM, Q9HCL2); Glycerol-3-phosphate dehydrogenase [NAD(+)], cytoplasmic (GPD1, P21695); 1-acyl-sn-glycerol-3-phosphate acyltransferase alpha (AGPAT1, Q99943); Diacylglycerol O-acyltransferase 1 (DGAT1, O75907); Phosphatidate phosphatase LPIN1 (LPIN1, Q14693)

## Metabolites
Coenzyme A; DG(20:3(5Z,8Z,11Z)/22:0/0:0); Dihydroxyacetone phosphate; Docosanoyl-CoA; Glycerol 3-phosphate; Hydrogen Ion; LPA(20:3(5Z,8Z,11Z)/0:0); Meadoyl-CoA; NAD; NADH; PA(20:3(5Z,8Z,11Z)/22:0); Phosphate; Stearidonoyl-CoA; TG(20:3(5Z,8Z,11Z)/22:0/18:4(6Z,9Z,12Z,15Z)); Water

## Steps
1. NADH + Dihydroxyacetone phosphate + Hydrogen Ion => NAD + Glycerol 3-phosphate; catalyst: Glycerol-3-phosphate dehydrogenase [NAD(+)], cytoplasmic (GPD1)
2. Meadoyl-CoA + Glycerol 3-phosphate => Coenzyme A + LPA(20:3(5Z,8Z,11Z)/0:0); catalyst: Glycerol-3-phosphate acyltransferase 1, mitochondrial (GPAM)
3. Docosanoyl-CoA + LPA(20:3(5Z,8Z,11Z)/0:0) => Coenzyme A + PA(20:3(5Z,8Z,11Z)/22:0); catalyst: 1-acyl-sn-glycerol-3-phosphate acyltransferase alpha (AGPAT1)
4. Water + PA(20:3(5Z,8Z,11Z)/22:0) => Phosphate + DG(20:3(5Z,8Z,11Z)/22:0/0:0); catalyst: Phosphatidate phosphatase LPIN1 (LPIN1)
5. Stearidonoyl-CoA + DG(20:3(5Z,8Z,11Z)/22:0/0:0) => Coenzyme A + TG(20:3(5Z,8Z,11Z)/22:0/18:4(6Z,9Z,12Z,15Z)); catalyst: Diacylglycerol O-acyltransferase 1 (DGAT1)

## Linked pathways
Glycolysis via Dihydroxyacetone phosphate

## References
PMID 18238778, PMID 21873652, PMID 16214399, PMID 8944226, PMID 24549054, PMID 7772607, PMID 14702039, PMID 17974005

Pathway: De Novo Triacylglycerol Biosynthesis TG(20:3(5Z,8Z,11Z)/22:0/18:4(6Z,9Z,12Z,15Z)) (SMP0023079, PW023954)